One subsystem of S1SBMLmodel (Benjamin-Reyes-S/MitoCore-curation-workflow), a genome-scale metabolic model of Homo sapiens: 5 reactions and 4 genes.

1. ARGSS ATP + L-Citrulline + L-Aspartate --> AMP + Diphosphate + N-(L-Arginino)succinate, EC 6.3.4.5
   ATP + L-Aspartate + L-Citrulline => H + AMP + Diphosphate + N-(L-Arginino)succinate  (cytosol)
   Genes: ASS1
   KEGG R01954

2. ARGSL N-(L-Arginino)succinate --> Fumarate + L-Arginine, EC 4.3.2.1
   N-(L-Arginino)succinate [cytosol] + 1.79211e-05 Pseudo-metabolite of protein ENSG00000126522 [sMOMENT] + 0.000925771 prot_pool pseudometabolite for unmeasured proteins [autoPACMEN] => Fumarate [cytosol] + L-Arginine [cytosol]
   Genes: ASL
   KEGG R01086

3. ARGN L-Arginine + H2O --> L-Ornithine + Urea, EC 3.5.3.1
   H2O [cytosol] + L-Arginine [cytosol] + 8.04051e-06 prot_pool pseudometabolite for unmeasured proteins [autoPACMEN] => L-Ornithine [cytosol] + Urea [cytosol]
   Genes: ARG1
   KEGG R00551

4. ARGSL N-(L-Arginino)succinate --> Fumarate + L-Arginine, EC 4.3.2.1
   Fumarate [cytosol] + L-Arginine [cytosol] + 1.63399e-05 Pseudo-metabolite of protein ENSG00000126522 [sMOMENT] + 0.000844085 prot_pool pseudometabolite for unmeasured proteins [autoPACMEN] => N-(L-Arginino)succinate [cytosol]
   Genes: ASL
   KEGG R01086

5. ARGNm L-Arginine + H2O --> L-Ornithine + Urea, EC 3.5.3.1
   H2O [mitochondrion] + L-Arginine [mitochondrion] + 8.93009e-06 prot_pool pseudometabolite for unmeasured proteins [autoPACMEN] => L-Ornithine [mitochondrion] + Urea [mitochondrion]
   Genes: ARG2
   KEGG R00551

Genes: ARG1, ASS1, ARG2, ASL

Subsystem: Urea Cycle